Vitamin B12 metabolism in Salmonella enterica subsp enterica serovar Enteritidis str CDC 2010K 1575
Subsystem of AGORA2 Salmonella enterica subsp enterica serovar Enteritidis str CDC 2010K 1575, a genome-scale metabolic model of Salmonella enterica subsp enterica serovar Enteritidis str CDC 2010K 1575, version 2.01. It holds 36 reactions and 28 genes.

1. Cobinamide adenyltransferase, EC 2.5.1.17
   ATP + Cobinamide + H+ <=> Adenosyl cobinamide + triphosphate(5-)  (cytosol)
   Genes: SEEE1575_RS42470

2. Adenosyl cobinamide kinase, EC 2.7.1.156
   Adenosyl cobinamide + ATP => Adenosyl cobinamide phosphate + ADP + H+  (cytosol)
   Genes: SEEE1575_RS24855

3. Adenosyl cobinamide phosphate guanyltransferase, EC 2.7.1.156
   Adenosyl cobinamide phosphate + GTP + H+ => Adenosine-GDP-cobinamide + Diphosphate  (cytosol)
   Genes: 886725.3.189_35.peg

4. Adenosylcobalamin 5-phosphate synthase, EC 3.1.3.73
   Adenosine-GDP-cobinamide + N1-(alpha-D-ribosyl)-5,6-dimethylbenzimidazole => Adenosylcobalamin + GMP + H+  (cytosol)
   Genes: 886725.3.190_37.peg

5. Adenosyl cobinamide kinase (GTP), EC 2.7.1.156
   Adenosyl cobinamide + GTP => Adenosyl cobinamide phosphate + GDP + H+  (cytosol)
   Genes: SEEE1575_RS24855

6. NADH cobIIalamin oxidoreductase, EC 1.16.1.4
   2 Cob(I)alamin + H+ + NAD+ <=> 2 Cob(II)alamin + NADH  (cytosol)
   Genes: SEEE1575_RS24680

7. precorrin-3B C17-methyltransferase, EC 2.1.1.131
   S-Adenosyl-L-methionine + cobalt-precorrin 3 => S-Adenosyl-L-homocysteine + cobalt-precorrin 4  (cytosol)
   Genes: 886725.3.179_9.peg or 886725.3.180_9.peg

8. S adenosyl L methionine precorrin 1 C methyltransferase
   S-Adenosyl-L-methionine + Precorrin 1 <=> S-Adenosyl-L-homocysteine + dihydrosirohydrochlorin  (cytosol)
   Genes: SEEE1575_RS24120

9. S adenosyl L methionine uroporphyrinogen III C methyltransferase
   S-Adenosyl-L-methionine + Uroporphyrinogen III <=> S-Adenosyl-L-homocysteine + H+ + Precorrin 1  (cytosol)
   Genes: SEEE1575_RS24120

10. precorrin-2 C20-methyltransferase, EC 2.1.1.130
   S-Adenosyl-L-methionine + dihydrosirohydrochlorin => S-Adenosyl-L-homocysteine + H+ + Precorrin 3 A  (cytosol)
   Genes: 886725.3.183.peg

11. sirohydrochlorin dehydrogenase (NAD), EC 1.3.1.76, 2.1.1.107
   dihydrosirohydrochlorin + NAD+ => H+ + NADH + sirohydrochlorin  (cytosol)
   Genes: 886725.3.38_1_2.peg or 886725.3.38_1_2.peg

12. sirohydrochlorin cobaltochelatase, irreversible, EC 4.99.1.3
   Co2+ + sirohydrochlorin => cobalt-precorrin 2 + H+  (cytosol)
   Genes: 886725.3.182_3.peg

13. sirohydrochlorin ferrochelatase, EC 2.1.1.107, 1.3.1.76, 4.99.1.4
   Fe2+ + sirohydrochlorin => 3 H+ + Siroheme  (cytosol)
   Genes: SEEE1575_RS24120 or SEEE1575_RS24820

14. precorrin-4 C11-methyltransferase, EC 2.1.1.133
   S-Adenosyl-L-methionine + cobalt-precorrin 4 => S-Adenosyl-L-homocysteine + cobalt-precorrin 5 + H+  (cytosol)

15. precorrin-5 C1-methyltransferase, EC 2.1.1.-
   S-Adenosyl-L-methionine + cobalt-precorrin 5 + H2O => Acetaldehyde + S-Adenosyl-L-homocysteine + cobalt-precorrin 6 + H+  (cytosol)

16. precorrin-6A reductase, EC 1.3.1.54
   cobalt-precorrin 6 + H+ + NADPH => cobalt-dihydro-precorrin 6 + NADP+  (cytosol)
   Genes: 886725.3.181_15.peg

17. precorrin-6Y C5,15-methyltransferase (decarboxylating), EC 2.1.1.132
   2 S-Adenosyl-L-methionine + cobalt-dihydro-precorrin 6 => 2 S-Adenosyl-L-homocysteine + CO2 + cobalt-precorrin 8 + H+  (cytosol)
   Genes: 886725.3.176_21.peg

18. precorrin-8X methylmutase, EC 5.4.1.2
   cobalt-precorrin 8 <=> Cobyrinate  (cytosol)
   Genes: 886725.3.174_24.peg

19. Cob(II)yrinate a,c-diamide synthase (glutamine-hydrolysing), EC 6.3.1.-
   2 ATP + Cobyrinate + 2 L-glutamine + H2O => 2 ADP + Cob(II)yrinate a,c diamide + 2 L-glutamate + H+ + Diphosphate  (cytosol)
   Genes: 886725.3.172_27.peg

20. cob(II)yrinic acid a,c-diamide reductase, EC 1.16.8.1
   2 Cob(II)yrinate a,c diamide + NADH => 2 Cob(I)yrinate a,c diamide + H+ + NAD+  (cytosol)

21. cob(I)yrinic acid a,c-diamide adenosyltransferase, EC 2.5.1.17
   ATP + Cob(I)yrinate a,c diamide + H+ => Adenosyl cobyrinate diamide + triphosphate(5-)  (cytosol)
   Genes: 886725.3.157_31.peg or 886725.3.3990_31.peg

22. adenosylcobyric acid synthase (glutamine-hydrolysing), EC 6.3.5.10
   Adenosyl cobyrinate diamide + 4 ATP + 4 L-glutamine + 4 H2O => adenosyl-cobyric acid + 4 ADP + 4 L-glutamate + 4 H+ + 4 phosphate  (cytosol)
   Genes: 886725.3.188.peg

23. adenosylcobinamide-phosphate synthase, EC 6.3.1.10
   adenosyl-cobyric acid + 1-Aminopropan-2-ol + ATP => Adenosyl cobinamide + ADP + H+ + phosphate  (cytosol)
   Genes: 886725.3.189_35.peg or 886725.3.4196.peg

24. adenosylcobinamide-phosphate synthase, EC 6.3.1.10
   adenosyl-cobyric acid + D-1-Aminopropan-2-ol O-phosphate + ATP => Adenosyl cobinamide phosphate + ADP + H+ + phosphate  (cytosol)
   Genes: 886725.3.173_33.peg

25. Precorrin-5 C1-methyltransferase, step 2
   S-Adenosyl-L-methionine + Cobalt-precorrin-5b => S-Adenosyl-L-homocysteine + cobalt-precorrin 6  (cytosol)
   Genes: 886725.3.175_13.peg

26. Oxygen Independent coproporphyrinogen-III oxidase, EC 1.3.99.22
   2 S-Adenosyl-L-methionine + Coproporphyrinogen III => 2 CO2 + 2 5-Deoxyadenosine + 2 L-methionine + Protoporphyrinogen IX  (cytosol)
   Genes: SEEE1575_RS25955

27. protoporphyrinogen oxidase (anaerobic), EC 1.3.3.4
   3 Fumarate + Protoporphyrinogen IX => Protoporphyrin + 3 Succinate  (cytosol)
   Genes: SEEE1575_RS42800

28. L threonine kinase, EC 2.7.1.177
   ATP + L-threonine => ADP + H+ + L-Threonine O-3-phosphate  (cytosol)

29. threonine-phosphate decarboxylase, EC 4.1.1.81
   H+ + L-Threonine O-3-phosphate => D-1-Aminopropan-2-ol O-phosphate + CO2  (cytosol)
   Genes: 886725.3.1188.peg

30. precorrin-3B C17-methyltransferase, EC 2.1.1.131
   S-Adenosyl-L-methionine + Precorrin 3B => S-Adenosyl-L-homocysteine + 3 H+ + Precorrin 4  (cytosol)
   Genes: 886725.3.179_9.peg or 886725.3.180_9.peg

31. precorrin-4 C11-methyltransferase, EC 2.1.1.133
   S-Adenosyl-L-methionine + Precorrin 4 => S-Adenosyl-L-homocysteine + H+ + Precorrin 5  (cytosol)
   Genes: 886725.3.178.peg

32. precorrin-6A reductase, EC 1.3.1.54
   H+ + NADPH + Precorrin 6A => NADP+ + Precorrin 6B  (cytosol)
   Genes: 886725.3.181_15.peg

33. precorrin-6Y C5,15-methyltransferase (decarboxylating), EC 2.1.1.132
   2 S-Adenosyl-L-methionine + Precorrin 6B => 2 S-Adenosyl-L-homocysteine + CO2 + 2 H+ + Precorrin 8  (cytosol)
   Genes: 886725.3.177_17.peg

34. precorrin-8X methylmutase, EC 5.4.1.2
   H+ + Precorrin 8 => Hydrogenobyrinate  (cytosol)
   Genes: 886725.3.174_24.peg

35. Hydrogenobyrinate  <=> Hydrogenobyrinate a,c diamide, EC 6.3.5.9, 6.3.5.11
   2 ATP + 2 L-glutamine + H2O + Hydrogenobyrinate => 2 ADP + 2 L-glutamate + H+ + Hydrogenobyrinate a,c diamide + Diphosphate  (cytosol)
   Genes: 886725.3.172_27.peg

36. alpha-ribazole 5-phosphate phosphatase, EC 3.1.3.-
   N1-(5-Phospho-alpha-D-ribosyl)-5,6-dimethylbenzimidazole + H2O => phosphate + N1-(alpha-D-ribosyl)-5,6-dimethylbenzimidazole  (cytosol)
   Genes: SEEE1575_RS29600